One subsystem of Path2Models BMID000000142601, a genome-scale metabolic model of Burkholderia pseudomallei BPC006: 31 reactions and 35 genes.
The model assigns no subsystems; reactions are grouped by the KEGG pathway of their KEGG reaction, so a group may be only a fragment of its pathway. Arrows are two-way because the pipeline did not curate directions.

1. 5-phosphoribosylamine:diphosphate phospho-alpha-D-ribosyltransferase (glutamate-amidating), EC 2.4.2.14
   H2O + L-glutamine zwitterion + 5-phosphoribosyl diphosphate <-> diphosphate(3-) + 5-phosphonato-D-ribosylaminium(1-) + L-glutamate  (intracellular)
   Genes: BPC006_II2274
   KEGG R01072

2. hydrogen-carbonate:L-glutamine amido-ligase (ADP-forming, carbamate-phosphorylating), EC 6.3.5.5
   H2O + 2 ATP + L-glutamine zwitterion + bicarbonate <-> 2 H(+) + carbamoyl phosphate(2-) + 2 ADP + L-glutamate + phosphate  (intracellular)
   Genes: BPC006_I1552 or BPC006_I1554
   KEGG R00575

3. carbamoyl-phosphate:L-aspartate carbamoyltransferase, EC 2.1.3.2
   H(+) + N-carbamoyl-L-aspartate(2-) + phosphate <-> carbamoyl phosphate(2-) + L-aspartate(1-)  (intracellular)
   Genes: BPC006_I3189 or BPC006_II1602
   KEGG R01397

4. IMP:L-aspartate ligase (GDP-forming), EC 6.3.4.4
   H(+) + IMP(2-) + L-aspartate(1-) + GTP <-> 2 H(+) + GDP(2-) + N(6)-(1,2-dicarboxylatoethyl)-AMP(4-) + phosphate  (intracellular)
   Genes: BPC006_I2261
   KEGG R01135

5. N6-(1,2-dicarboxyethyl)AMP AMP-lyase (fumarate-forming), EC 4.3.2.2
   AMP + fumarate(2-) <-> N(6)-(1,2-dicarboxylatoethyl)-AMP(4-)  (intracellular)
   Genes: BPC006_I3486
   KEGG R01083

6. L-aspartate:L-glutamine amido-ligase (AMP-forming), EC 6.3.5.4
   H2O + ATP + L-glutamine zwitterion + L-aspartate(1-) <-> H(+) + diphosphate(3-) + AMP + L-asparagine zwitterion + L-glutamate  (intracellular)
   Genes: BPC006_I0719 or BPC006_II0220 or BPC006_II0954 or BPC006_I2348 or BPC006_I3797 or BPC006_I3798
   KEGG R00578

7. L-Asparagine amidohydrolase, EC 3.5.1.1, 3.5.1.38, 3.5.5.4
   NH4(+) + L-aspartate(1-) <-> L-asparagine zwitterion + H2O  (intracellular)
   Genes: BPC006_I2348 or BPC006_I0719 or BPC006_II0220 or BPC006_II0954
   KEGG R00485

8. L-aspartate:ammonia ligase (AMP-forming), EC 6.3.1.1, 6.3.5.4
   H(+) + diphosphate(3-) + AMP + L-asparagine zwitterion <-> NH4(+) + ATP + L-aspartate(1-)  (intracellular)
   Genes: BPC006_I0719 or BPC006_I2348 or BPC006_II0220 or BPC006_II0954
   KEGG R00483

9. aspartate racemase, EC 5.1.1.13
   D-aspartate(1-) <-> L-aspartate(1-)  (intracellular)
   Genes: BPC006_II1676
   KEGG R00491

10. L-Aspartic acid:oxygen oxidoreductase (deaminating), EC 1.4.3.15, 1.4.3.16, 1.4.3.2
   H2O + dioxygen + L-aspartate(1-) <-> NH4(+) + hydrogen peroxide + oxaloacetate  (intracellular)
   Genes: BPC006_I0968
   KEGG R00357

11. L-Alanine:NAD+ oxidoreductase (deaminating), EC 1.4.1.1
   H2O + L-alanine zwitterion + NAD(+) <-> H(+) + NADH(2-) + NH4(+) + pyruvate  (intracellular)
   Genes: BPC006_II1455 or BPC006_I2313
   KEGG R00396

12. Succinate-semialdehyde:NAD+ oxidoreductase, EC 1.2.1.16, 1.2.1.24
   2 H(+) + NADH(2-) + succinate(2-) <-> 4-oxobutanoate + H2O + NAD(+)  (intracellular)
   Genes: BPC006_II0377
   KEGG R00713

13. L-glutamate:NAD+ oxidoreductase (transaminating), EC 1.4.1.14
   H(+) + NADH(2-) + 2-oxoglutarate + L-glutamine zwitterion <-> NAD(+) + 2 L-glutamate  (intracellular)
   Genes: BPC006_I3797 or BPC006_I3798 or BPC006_I3482 or BPC006_I0719 or BPC006_II0220 or BPC006_II0954
   KEGG R00093

14. L-Alanine:2-oxoglutarate aminotransferase, EC 2.6.1.2
   pyruvate + L-glutamate <-> 2-oxoglutarate + L-alanine zwitterion  (intracellular)
   Genes: BPC006_I2313 or BPC006_II1455
   KEGG R00258

15. L-Glutamate:NADP+ oxidoreductase (transaminating), EC 1.4.1.13
   H(+) + 2-oxoglutarate + L-glutamine zwitterion + NADPH <-> NADP(+) + 2 L-glutamate  (intracellular)
   Genes: BPC006_I3797 or BPC006_I3798 or BPC006_I3482 or BPC006_I0719 or BPC006_II0220 or BPC006_II0954
   KEGG R00114

16. L-glutamate:NAD+ oxidoreductase (deaminating), EC 1.4.1.2, 1.4.1.3, 1.4.1.4
   H2O + NAD(+) + L-glutamate <-> H(+) + NADH(2-) + NH4(+) + 2-oxoglutarate  (intracellular)
   Genes: BPC006_I3482 or BPC006_I3797 or BPC006_I3798
   KEGG R00243

17. L-Glutamate:NADP+ oxidoreductase (deaminating), EC 1.4.1.13, 1.4.1.2, 1.4.1.3, 1.4.1.4
   H2O + NADP(+) + L-glutamate <-> H(+) + NH4(+) + 2-oxoglutarate + NADPH  (intracellular)
   Genes: BPC006_I3482 or BPC006_I3797 or BPC006_I3798
   KEGG R00248

18. 4-aminobutanoate:2-oxoglutarate aminotransferase, EC 2.6.1.19
   4-oxobutanoate + L-glutamate <-> 4-aminobutanoate + 2-oxoglutarate  (intracellular)
   Genes: BPC006_II0378
   KEGG R01648

19. 4-aminobutyrate transaminase (pyruvate dependent), EC 2.6.1.-, 2.6.1.96
   4-oxobutanoate + L-alanine zwitterion <-> 4-aminobutanoate + pyruvate  (intracellular)
   Genes: BPC006_II0378
   KEGG R10178

20. L-Alanine:glyoxylate aminotransferase, EC 2.6.1.44
   pyruvate + glycine <-> L-alanine zwitterion + glyoxylate  (intracellular)
   Genes: BPC006_I2313 or BPC006_II1455
   KEGG R00369

21. L-alanine:oxaloacetate aminotransferase, EC 2.6.1.12
   pyruvate + L-aspartate(1-) <-> L-alanine zwitterion + oxaloacetate  (intracellular)
   Genes: BPC006_I2313 or BPC006_II1455
   KEGG R00400

22. L-Aspartate:2-oxoglutarate aminotransferase, EC 2.6.1.1
   oxaloacetate + L-glutamate <-> 2-oxoglutarate + L-aspartate(1-)  (intracellular)
   Genes: BPC006_I2313
   KEGG R00355

23. L-Citrulline:L-aspartate ligase (AMP-forming), EC 6.3.4.5
   H(+) + diphosphate(3-) + AMP + (N(omega)-L-arginino)succinate(1-) <-> L-citrulline zwitterion + ATP + L-aspartate(1-)  (intracellular)
   Genes: BPC006_I0301 or BPC006_I2063
   KEGG R01954

24. L-Glutamate:ammonia ligase (ADP-forming), EC 6.3.1.2
   H(+) + L-glutamine zwitterion + ADP + phosphate <-> NH4(+) + ATP + L-glutamate  (intracellular)
   Genes: BPC006_I2733 or BPC006_I2754 or BPC006_II0681 or BPC006_II0889
   KEGG R00253

25. L-Glutamine amidohydrolase, EC 1.4.1.13, 1.4.7.1, 3.5.1.2, 3.5.1.38, 4.3.3.6, 6.3.5.4, 6.3.5.5
   H2O + L-glutamine zwitterion <-> NH4(+) + L-glutamate  (intracellular)
   Genes: BPC006_II0889 or BPC006_I2733 or BPC006_I2754 or BPC006_II0681
   KEGG R00256

26. (S)-1-pyrroline-5-carboxylate:NAD+ oxidoreductase, EC 1.5.1.-, 1.5.1.12
   2 H2O + (S)-1-pyrroline-5-carboxylate + NAD(+) <-> H(+) + NADH(2-) + L-glutamate  (intracellular)
   Genes: BPC006_I4067
   KEGG R00707

27. (S)-1-pyrroline-5-carboxylate:NADP+ oxidoreductase, EC 1.5.1.12
   2 H2O + (S)-1-pyrroline-5-carboxylate + NADP(+) <-> H(+) + NADPH + L-glutamate  (intracellular)
   Genes: BPC006_I4067
   KEGG R00708

28. L-glutamine:D-fructose-6-phosphate isomerase (deaminating), EC 2.6.1.16
   L-glutamine zwitterion + beta-D-fructofuranose 6-phosphate(2-) <-> 2-ammonio-2-deoxy-D-glucopyranose 6-phosphate(1-) + L-glutamate  (intracellular)
   Genes: BPC006_I0318 or BPC006_I1503 or BPC006_II2703
   KEGG R00768

29. Carbon-dioxide:ammonia ligase (ADP-forming,carbamate-phosphorylating), EC 6.3.4.16
   3 H(+) + carbamoyl phosphate(2-) + 2 ADP + phosphate <-> CO(2) + NH4(+) + H2O + 2 ATP  (intracellular)
   Genes: BPC006_I2036
   KEGG R00149

30. Succinate-semialdehyde:NADP+ oxidoreductase, EC 1.2.1.16, 1.2.1.79
   2 H(+) + succinate(2-) + NADPH <-> 4-oxobutanoate + H2O + NADP(+)  (intracellular)
   Genes: BPC006_II0377
   KEGG R00714

31. 2-(Nomega-L-arginino)succinate arginine-lyase (fumarate-forming), EC 4.3.2.1
   L-argininium(1+) + fumarate(2-) <-> (N(omega)-L-arginino)succinate(1-)  (intracellular)
   Genes: BPC006_I1057 or BPC006_I2064 or BPC006_I2070 or BPC006_I2605
   KEGG R01086

Genes: BPC006_II2274, BPC006_I3486, BPC006_I2261, BPC006_I1552, BPC006_I1554, BPC006_I3189, BPC006_II1602, BPC006_I0719, BPC006_II0220, BPC006_II0954, BPC006_I2348, BPC006_I3797, BPC006_I3798, BPC006_II1676, BPC006_I0968, BPC006_I0301, BPC006_I2063, BPC006_I1057, BPC006_I2064, BPC006_I2070, BPC006_I2605, BPC006_I2313, BPC006_II1455, BPC006_II0377, BPC006_I3482, BPC006_II0378, BPC006_I2733, BPC006_I2754, BPC006_II0681, BPC006_II0889, BPC006_I4067, BPC006_I0318, BPC006_I1503, BPC006_II2703, BPC006_I2036

Subsystem: Alanine, aspartate and glutamate metabolism